Thiamine metabolism in Staphylococcus aureus M1036
Subsystem of AGORA2 Staphylococcus aureus M1036, a genome-scale metabolic model of Staphylococcus aureus M1036, version 2.01. It holds 12 reactions and 9 genes.

reaction | equation | compartment | EC | gene rule | PMID
AHMMPS: 4-amino-5-hydroxymethyl-2-methylpyrimidine synthetase | 5-amino-1-(5-phospho-D-ribosyl)imidazole + H2O → 4-Amino-5-hydroxymethyl-2-methylpyrimidine + glycolaldehyde + 0.5 O2 + phosphate | cytosol | - | - | -
HMPK1: hydroxymethylpyrimidine kinase (ATP) | 4-Amino-5-hydroxymethyl-2-methylpyrimidine + ATP → 4-Amino-2-methyl-5-phosphomethylpyrimidine + ADP + H+ | cytosol | 2.7.1.49 | U59_RS12795 | -
PMPK: phosphomethylpyrimidine kinase | 4-Amino-2-methyl-5-phosphomethylpyrimidine + ATP → 2-Methyl-4-amino-5-hydroxymethylpyrimidine diphosphate + ADP | cytosol | 2.7.4.7 | 1158711.3.1683_18.peg | -
TMPPP: thiamine-phosphate diphosphorylase | 2-Methyl-4-amino-5-hydroxymethylpyrimidine diphosphate + 4-Methyl-5-(2-phosphoethyl)-thiazole + H+ → Diphosphate + Thiamin monophosphate | cytosol | 2.5.1.3 | U59_RS12785 | -
THMP: Thiamin Phosphatase | H2O + Thiamin monophosphate → phosphate + Thiamin | cytosol | 3.1.3.1, 3.1.3.100, 3.1.3.2 | - | -
TMDPK: Thiamin Pyrophosphokinase (Ec 2.7.6.2) | ATP + Thiamin → AMP + H+ + Thiamine diphosphate | cytosol | 2.7.6.2 | U59_RS08125 | -
TMN: thiaminase | H2O + Thiamin → 4-Amino-5-hydroxymethyl-2-methylpyrimidine + 4-Methyl-5-(2-hydroxyethyl)-thiazole + H+ | cytosol | 3.5.99.2 | U59_RS12800 | -
HETZK: hydroxyethylthiazole kinase | 4-Methyl-5-(2-hydroxyethyl)-thiazole + ATP → 4-Methyl-5-(2-phosphoethyl)-thiazole + ADP + H+ | cytosol | 2.7.1.50 | U59_RS12790 | -
TMPPP_1: Thiamine-phosphate diphosphorylase | 2-Methyl-4-amino-5-hydroxymethylpyrimidine diphosphate + 4-Methyl-5-[2-(phosphonooxy)ethyl]-1,3-thiazole-2-carboxylate + 2 H+ ⇌ CO2 + Diphosphate + Thiamin monophosphate | cytosol | - | 1158711.3.1681_5.peg | -
AMPMS2: 4-amino-2-methyl-5-phosphomethylpyrimidine synthetase | 5-amino-1-(5-phospho-D-ribosyl)imidazole + H2O + NAD+ → 4-Amino-2-methyl-5-phosphomethylpyrimidine + 2 Formate + 3 H+ + NADH | cytosol | - | - | -
THII: tRNA uracil 4-sulfurtransferase | Adenylyl-[ThiS protein] + S-sulfanylcysteine-[IscS protein] + NADPH ⇌ AMP + HS-[IscS protein] + NADP+ + Thiocarboxy-[ThiS protein] | cytosol | - | 1158711.3.1322_21.peg | -
THZPSN: thiazole phosphate synthesis | ATP + L-cysteine + 1-deoxy-D-xylulose 5-phosphate + L-tyrosine → 4-Hydroxy-benzyl alcohol + 4-Methyl-5-(2-phosphoethyl)-thiazole + L-alanine + AMP + CO2 + H2O + H+ + Diphosphate | cytosol | - | U59_RS10415 and unknown genes | -

Genes: U59_RS12790, U59_RS12795, 1158711.3.1683_18.peg, 1158711.3.1322_21.peg, U59_RS10415, U59_RS08125, U59_RS12800, U59_RS12785, 1158711.3.1681_5.peg